Pathway: Fatty acid metabolism - Adlercreutzia hattorii
KEGG pathway ahat01212
Organism: Adlercreutzia hattorii (Prokaryotes > Bacteria > Actinomycetota > Adlercreutzia)
The steps and any description are KEGG's general ones. This genome's genes are matched to them by orthology.
Class: Pathway map

Fatty acid biosynthesis, elongation (module M00083, complete in this genome)
Step 1: Acetyl-[acyl-carrier protein] + Malonyl-[acyl-carrier protein] => Acetoacetyl-[acp]. Acetyl-[acyl-carrier protein] + Malonyl-[acyl-carrier protein] <=> Acetoacetyl-[acp] + CO2 + Acyl-carrier protein (R04355, EC 2.3.1.179). Catalysed by 3-oxoacyl-[acyl-carrier-protein] synthase II: fabF (ADCFC_19540).
Step 2: Acetoacetyl-[acp] => (3R)-3-Hydroxybutanoyl-[acyl-carrier protein]. (3R)-3-Hydroxybutanoyl-[acyl-carrier protein] + NADP+ <=> Acetoacetyl-[acp] + NADPH + H+ (R04533, EC 1.1.1.100). Catalysed by 3-oxoacyl-[acyl-carrier protein] reductase: fabG_2 (ADCFC_19550).
Step 3: (3R)-3-Hydroxybutanoyl-[acyl-carrier protein] => But-2-enoyl-[acyl-carrier protein]. (3R)-3-Hydroxybutanoyl-[acyl-carrier protein] <=> But-2-enoyl-[acyl-carrier protein] + H2O (R04428, EC 4.2.1.59). Catalysed by 3-hydroxyacyl-[acyl-carrier-protein] dehydratase: ADCFC_19530.
Step 4: But-2-enoyl-[acyl-carrier protein] => Butyryl-[acp]. Butyryl-[acp] + NAD+ <=> But-2-enoyl-[acyl-carrier protein] + NADH + H+ (R04429, EC 1.3.1.9). Catalysed by enoyl-[acyl-carrier protein] reductase II: thrC (ADCFC_19570).
Step 5: Butyryl-[acp] + Malonyl-[acyl-carrier protein] => 3-Oxohexanoyl-[acp]. Butyryl-[acp] + Malonyl-[acyl-carrier protein] <=> 3-Oxohexanoyl-[acp] + CO2 + Acyl-carrier protein (R04952, EC 2.3.1.179). Catalysed by 3-oxoacyl-[acyl-carrier-protein] synthase II: fabF.
Step 6: 3-Oxohexanoyl-[acp] => (3R)-3-Hydroxyhexanoyl-[acyl-carrier protein]. (3R)-3-Hydroxyhexanoyl-[acyl-carrier protein] + NADP+ <=> 3-Oxohexanoyl-[acp] + NADPH + H+ (R04953, EC 1.1.1.100). Catalysed by 3-oxoacyl-[acyl-carrier protein] reductase: fabG_2.
Step 7: (3R)-3-Hydroxyhexanoyl-[acyl-carrier protein] => trans-Hex-2-enoyl-[acp]. (3R)-3-Hydroxyhexanoyl-[acyl-carrier protein] <=> trans-Hex-2-enoyl-[acp] + H2O (R04954, EC 4.2.1.59). Catalysed by 3-hydroxyacyl-[acyl-carrier-protein] dehydratase: ADCFC_19530.
Step 8: trans-Hex-2-enoyl-[acp] => Hexanoyl-[acp]. Hexanoyl-[acp] + NAD+ <=> trans-Hex-2-enoyl-[acp] + NADH + H+ (R04955, EC 1.3.1.9). Catalysed by enoyl-[acyl-carrier protein] reductase II: thrC.
Step 9: Hexanoyl-[acp] + Malonyl-[acyl-carrier protein] => 3-Oxooctanoyl-[acp]. Hexanoyl-[acp] + Malonyl-[acyl-carrier protein] <=> 3-Oxooctanoyl-[acp] + CO2 + Acyl-carrier protein (R04957, EC 2.3.1.179). Catalysed by 3-oxoacyl-[acyl-carrier-protein] synthase II: fabF.
Step 10: 3-Oxooctanoyl-[acp] => (3R)-3-Hydroxyoctanoyl-[acyl-carrier protein]. (3R)-3-Hydroxyoctanoyl-[acyl-carrier protein] + NADP+ <=> 3-Oxooctanoyl-[acp] + NADPH + H+ (R04536, EC 1.1.1.100). Catalysed by 3-oxoacyl-[acyl-carrier protein] reductase: fabG_2.
Step 11: (3R)-3-Hydroxyoctanoyl-[acyl-carrier protein] => trans-Oct-2-enoyl-[acp]. (3R)-3-Hydroxyoctanoyl-[acyl-carrier protein] <=> trans-Oct-2-enoyl-[acp] + H2O (R04537, EC 4.2.1.59). Catalysed by 3-hydroxyacyl-[acyl-carrier-protein] dehydratase: ADCFC_19530.
Step 12: trans-Oct-2-enoyl-[acp] => Octanoyl-[acp]. Octanoyl-[acp] + NAD+ <=> trans-Oct-2-enoyl-[acp] + NADH + H+ (R04958, EC 1.3.1.9). Catalysed by enoyl-[acyl-carrier protein] reductase II: thrC.
Step 13: Octanoyl-[acp] + Malonyl-[acyl-carrier protein] => 3-Oxodecanoyl-[acp]. Octanoyl-[acp] + Malonyl-[acyl-carrier protein] <=> 3-Oxodecanoyl-[acp] + CO2 + Acyl-carrier protein (R04960, EC 2.3.1.179). Catalysed by 3-oxoacyl-[acyl-carrier-protein] synthase II: fabF.
Step 14: 3-Oxodecanoyl-[acp] => (3R)-3-Hydroxydecanoyl-[acyl-carrier protein]. (3R)-3-Hydroxydecanoyl-[acyl-carrier protein] + NADP+ <=> 3-Oxodecanoyl-[acp] + NADPH (R04534, EC 1.1.1.100). Catalysed by 3-oxoacyl-[acyl-carrier protein] reductase: fabG_2.
Step 15: (3R)-3-Hydroxydecanoyl-[acyl-carrier protein] => trans-Dec-2-enoyl-[acp]. (3R)-3-Hydroxydecanoyl-[acyl-carrier protein] <=> trans-Dec-2-enoyl-[acp] + H2O (R04535, EC 4.2.1.59). Catalysed by 3-hydroxyacyl-[acyl-carrier-protein] dehydratase: ADCFC_19530.
Step 16: trans-Dec-2-enoyl-[acp] => Decanoyl-[acp]. Decanoyl-[acp] + NAD+ <=> trans-Dec-2-enoyl-[acp] + NADH + H+ (R04961, EC 1.3.1.9). Catalysed by enoyl-[acyl-carrier protein] reductase II: thrC.
Step 17: Decanoyl-[acp] + Malonyl-[acyl-carrier protein] => 3-Oxododecanoyl-[acp]. Decanoyl-[acp] + Malonyl-[acyl-carrier protein] <=> 3-Oxododecanoyl-[acp] + CO2 + Acyl-carrier protein (R04963, EC 2.3.1.179). Catalysed by 3-oxoacyl-[acyl-carrier-protein] synthase II: fabF.
Step 18: 3-Oxododecanoyl-[acp] => (3R)-3-Hydroxydodecanoyl-[acyl-carrier protein]. (3R)-3-Hydroxydodecanoyl-[acyl-carrier protein] + NADP+ <=> 3-Oxododecanoyl-[acp] + NADPH + H+ (R04964, EC 1.1.1.100). Catalysed by 3-oxoacyl-[acyl-carrier protein] reductase: fabG_2.
Step 19: (3R)-3-Hydroxydodecanoyl-[acyl-carrier protein] => trans-Dodec-2-enoyl-[acp]. (3R)-3-Hydroxydodecanoyl-[acyl-carrier protein] <=> trans-Dodec-2-enoyl-[acp] + H2O (R04965, EC 4.2.1.59). Catalysed by 3-hydroxyacyl-[acyl-carrier-protein] dehydratase: ADCFC_19530.
Step 20: trans-Dodec-2-enoyl-[acp] => Dodecanoyl-[acyl-carrier protein]. Dodecanoyl-[acyl-carrier protein] + NAD+ <=> trans-Dodec-2-enoyl-[acp] + NADH + H+ (R04724, EC 1.3.1.9). Catalysed by enoyl-[acyl-carrier protein] reductase II: thrC.
Step 21: Dodecanoyl-[acyl-carrier protein] + Malonyl-[acyl-carrier protein] => 3-Oxotetradecanoyl-[acp]. Dodecanoyl-[acyl-carrier protein] + Malonyl-[acyl-carrier protein] <=> 3-Oxotetradecanoyl-[acp] + CO2 + Acyl-carrier protein (R04726, EC 2.3.1.179). Catalysed by 3-oxoacyl-[acyl-carrier-protein] synthase II: fabF.
Step 22: 3-Oxotetradecanoyl-[acp] => (3R)-3-Hydroxytetradecanoyl-[acyl-carrier protein]. (3R)-3-Hydroxytetradecanoyl-[acyl-carrier protein] + NADP+ <=> 3-Oxotetradecanoyl-[acp] + NADPH + H+ (R04566, EC 1.1.1.100). Catalysed by 3-oxoacyl-[acyl-carrier protein] reductase: fabG_2.
Step 23: (3R)-3-Hydroxytetradecanoyl-[acyl-carrier protein] => trans-Tetradec-2-enoyl-[acp]. (3R)-3-Hydroxytetradecanoyl-[acyl-carrier protein] <=> trans-Tetradec-2-enoyl-[acp] + H2O (R04568, EC 4.2.1.59). Catalysed by 3-hydroxyacyl-[acyl-carrier-protein] dehydratase: ADCFC_19530.
Step 24: trans-Tetradec-2-enoyl-[acp] => Tetradecanoyl-[acp]. Tetradecanoyl-[acp] + NAD+ <=> trans-Tetradec-2-enoyl-[acp] + NADH + H+ (R04966, EC 1.3.1.9). Catalysed by enoyl-[acyl-carrier protein] reductase II: thrC.
Step 25: Tetradecanoyl-[acp] + Malonyl-[acyl-carrier protein] => 3-Oxohexadecanoyl-[acp]. Tetradecanoyl-[acp] + Malonyl-[acyl-carrier protein] <=> 3-Oxohexadecanoyl-[acp] + CO2 + Acyl-carrier protein (R04968, EC 2.3.1.179). Catalysed by 3-oxoacyl-[acyl-carrier-protein] synthase II: fabF.
Step 26: 3-Oxohexadecanoyl-[acp] => (3R)-3-Hydroxypalmitoyl-[acyl-carrier protein]. (3R)-3-Hydroxypalmitoyl-[acyl-carrier protein] + NADP+ <=> 3-Oxohexadecanoyl-[acp] + NADPH + H+ (R04543, EC 1.1.1.100). Catalysed by 3-oxoacyl-[acyl-carrier protein] reductase: fabG_2.
Step 27: (3R)-3-Hydroxypalmitoyl-[acyl-carrier protein] => trans-Hexadec-2-enoyl-[acp]. (3R)-3-Hydroxypalmitoyl-[acyl-carrier protein] <=> trans-Hexadec-2-enoyl-[acp] + H2O (R04544, EC 4.2.1.59). Catalysed by 3-hydroxyacyl-[acyl-carrier-protein] dehydratase: ADCFC_19530.
Step 28: trans-Hexadec-2-enoyl-[acp] => Hexadecanoyl-[acp]. Hexadecanoyl-[acp] + NAD+ <=> trans-Hexadec-2-enoyl-[acp] + NADH + H+ (R04969, EC 1.3.1.9). Catalysed by enoyl-[acyl-carrier protein] reductase II: thrC.

Fatty acid biosynthesis, initiation (module M00082, partly present)
Step 1: Acetyl-CoA => Malonyl-CoA. ATP + Acetyl-CoA + HCO3- <=> ADP + Orthophosphate + Malonyl-CoA (R00742, EC 6.4.1.2). Catalysed by acetyl-CoA carboxylase, biotin carboxylase subunit: arcA_4 (ADCFC_17730).
Step 2: Malonyl-CoA => Malonyl-[acyl-carrier protein]. Malonyl-CoA + Acyl-carrier protein <=> CoA + Malonyl-[acyl-carrier protein] (R01626, EC 2.3.1.39). Catalysed by [acyl-carrier-protein] S-malonyltransferase: ADCFC_19560.
Step 3: From the substrate of step 1: Acetyl-CoA => Acetyl-[acyl-carrier protein]. Reaction R01624. No gene is listed for this step.
Step 4: Acetyl-[acyl-carrier protein] + Malonyl-[acyl-carrier protein] => Acetoacetyl-[acp]. Reaction R04355 (fabF), as in step 1 of module M00083.
  Alternative to steps 3-4: Acetyl-CoA + Malonyl-[acyl-carrier protein] => Acetoacetyl-[acp]. Acetyl-CoA + Malonyl-[acyl-carrier protein] <=> Acetoacetyl-[acp] + CoA + CO2 (R10707, EC 2.3.1.180). Catalysed by 3-oxoacyl-[acyl-carrier-protein] synthase III: fabH (ADCFC_19580).

Further reactions
  Palmitoyl-CoA => trans-Hexadec-2-enoyl-CoA. Palmitoyl-CoA + FAD <=> trans-Hexadec-2-enoyl-CoA + FADH2 (R01279, EC 1.3.8.7). Catalysed by acyl-CoA dehydrogenase: miaB (ADCFC_11620).
  Tetradecanoyl-CoA => trans-Tetradec-2-enoyl-CoA. Tetradecanoyl-CoA + FAD <=> trans-Tetradec-2-enoyl-CoA + FADH2 (R03990, EC 1.3.8.7). Catalysed by acyl-CoA dehydrogenase: miaB.
  Lauroyl-CoA => 2-trans-Dodecenoyl-CoA. Lauroyl-CoA + FAD <=> 2-trans-Dodecenoyl-CoA + FADH2 (R03857, EC 1.3.8.7). Catalysed by acyl-CoA dehydrogenase: miaB.
  Decanoyl-CoA => trans-Dec-2-enoyl-CoA. Decanoyl-CoA + FAD <=> trans-Dec-2-enoyl-CoA + FADH2 (R04754, EC 1.3.8.7). Catalysed by acyl-CoA dehydrogenase: miaB.
  Octanoyl-CoA => trans-Oct-2-enoyl-CoA. Octanoyl-CoA + FAD <=> trans-Oct-2-enoyl-CoA + FADH2 (R03777, EC 1.3.8.7). Catalysed by acyl-CoA dehydrogenase: miaB.
  Hexanoyl-CoA => trans-Hex-2-enoyl-CoA. Hexanoyl-CoA + FAD <=> trans-Hex-2-enoyl-CoA + FADH2 (R04751, EC 1.3.8.1, 1.3.8.7). Catalysed by butyryl-CoA dehydrogenase: ADCFC_13920; acyl-CoA dehydrogenase: miaB.
  Butanoyl-CoA <=> Crotonoyl-CoA. Butanoyl-CoA + FAD <=> FADH2 + Crotonoyl-CoA (R01175, EC 1.3.8.1, 1.3.8.7). Catalysed by butyryl-CoA dehydrogenase: ADCFC_13920; acyl-CoA dehydrogenase: miaB.
  Hexadecanoyl-[acp] => 3-Oxostearoyl-[acp]. Hexadecanoyl-[acp] + Malonyl-[acyl-carrier protein] <=> 3-Oxostearoyl-[acp] + Acyl-carrier protein + CO2 (R07762, EC 2.3.1.179). Catalysed by 3-oxoacyl-[acyl-carrier-protein] synthase II: fabF.
  3-Oxostearoyl-[acp] => (3R)-3-Hydroxyoctadecanoyl-[acyl-carrier protein]. 3-Oxostearoyl-[acp] + NADPH + H+ <=> (3R)-3-Hydroxyoctadecanoyl-[acyl-carrier protein] + NADP+ (R07763, EC 1.1.1.100). Catalysed by 3-oxoacyl-[acyl-carrier protein] reductase: fabG_2.
  (3R)-3-Hydroxyoctadecanoyl-[acyl-carrier protein] => (2E)-Octadecenoyl-[acp]. (3R)-3-Hydroxyoctadecanoyl-[acyl-carrier protein] <=> (2E)-Octadecenoyl-[acp] + H2O (R07764, EC 2.3.1.-, 4.2.1.-). Catalysed by 3-hydroxyacyl-[acyl-carrier-protein] dehydratase: ADCFC_19530.
  (2E)-Octadecenoyl-[acp] => Octadecanoyl-[acyl-carrier protein]. (2E)-Octadecenoyl-[acp] + NADH + H+ <=> Octadecanoyl-[acyl-carrier protein] + NAD+ (R07765, EC 1.3.1.9). Catalysed by enoyl-[acyl-carrier protein] reductase II: thrC.

Modules complete in this genome
  Fatty acid biosynthesis, elongation (M00083)
